Cardiolipin Biosynthesis CL(10:0/12:0/i-13:0/i-22:0) (SMP0176812, PW178504)

Organism: Homo sapiens
Category: Metabolite Pathway / Metabolic

Summary
Cardiolipin (CL) is an important component of the inner mitochondrial membrane where it constitutes about 20% of the total lipid composition. It is essential for the optimal function of numerous enzymes that are involved in mitochondrial energy metabolism (Wikipedia). Cardiolipin biosynthesis occurs mainly in the mitochondria, but there also exists an alternative synthesis route for CDP-diacylglycerol that takes place in the endoplasmic reticulum. This second route may supplement this pathway. All membrane-localized enzymes are coloured dark green in the image. First, dihydroxyacetone phosphate (or glycerone phosphate) from glycolysis is used by the cytosolic enzyme glycerol-3-phosphate dehydrogenase [NAD(+)] to synthesize sn-glycerol 3-phosphate. Second, the mitochondrial outer membrane enzyme glycerol-3-phosphate acyltransferase esterifies an acyl-group to the sn-1 position of sn-glycerol 3-phosphate to form 1-acyl-sn-glycerol 3-phosphate (lysophosphatidic acid or LPA). Third, the enzyme 1-acyl-sn-glycerol-3-phosphate acyltransferase converts LPA into phosphatidic acid (PA or 1,2-diacyl-sn-glycerol 3-phosphate) by esterifying an acyl-group to the sn-2 position of the glycerol backbone. PA is then transferred to the inner mitochondrial membrane to continue cardiolipin synthesis. Fourth, magnesium-dependent phosphatidate cytidylyltransferase catalyzes the conversion of PA into CDP-diacylglycerol. Fifth, CDP-diacylglycerol--glycerol-3-phosphate 3-phosphatidyltransferase synthesizes phosphatidylglycerophosphate (PGP). Sixth, phosphatidylglycerophosphatase and protein-tyrosine phosphatase dephosphorylates PGP to form phosphatidylglycerol (PG). Last, cardiolipin synthase catalyzes the synthesis of cardiolipin by transferring a phosphatidyl group from a second CDP-diacylglycerol to PG. It requires a divalent metal cation cofactor.

Proteins
Glycerol-3-phosphate dehydrogenase [NAD(+)], cytoplasmic (GPD1, P21695); 1-Acyl-sn-glycerol-3-phosphate acyltransferase epsilon (AGPAT5, Q9NUQ2); Phosphatidate cytidylyltransferase 2 (CDS2, O95674); CDP-diacylglycerol--glycerol-3-phosphate 3-phosphatidyltransferase, mitochondrial (PGS1, Q32NB8); Phosphatidylglycerophosphatase and protein-tyrosine phosphatase 1 (PTPMT1, Q8WUK0); Cardiolipin synthase (CRLS1, Q9UJA2); Glycerol-3-phosphate acyltransferase

Genes in the diagram
GPAM

Metabolites
CDP-DG(10:0/12:0); CDP-DG(i-13:0/i-22:0); Coenzyme A; Cytidine monophosphate; Cytidine triphosphate; Decanoyl-CoA; Dihydroxyacetone phosphate; Glycerol 3-phosphate; Hydrogen Ion; Lauroyl-CoA; LysoPA(10:0/0:0); NAD; NADH; PA(10:0/12:0); PG(16:0/16:0); PGP(10:0/12:0); Phosphate; Pyrophosphate; Water

Reactions among these elements
1. Dihydroxyacetone phosphate + NADH => Glycerol 3-phosphate + NAD; catalyst: Glycerol-3-phosphate dehydrogenase [NAD(+)], cytoplasmic (GPD1)
2. Decanoyl-CoA + Glycerol 3-phosphate => Coenzyme A + LysoPA(10:0/0:0); catalyst: Glycerol-3-phosphate acyltransferase (GPAM), glycerol-3-phosphate acyltransferase
3. LysoPA(10:0/0:0) + Lauroyl-CoA => Coenzyme A + PA(10:0/12:0); catalyst: 1-Acyl-sn-glycerol-3-phosphate acyltransferase epsilon

References
PMID 16678169, PMID 21173190, PMID 22409430, PMID 16460752, PMID 24549054, PMID 7772607, PMID 14702039, PMID 17974005